One subsystem of CP038001 (sDiegoMart/coralme), a genome-scale metabolic model of an organism or community that the file does not name: 6 reactions and 5 genes.
The model file names no subsystems; reactions are grouped by the subsystem or pathway that their identifiers have in BiGG, VMH, KEGG or MetaCyc, so a group may be only a fragment of its pathway.

reaction | equation | compartment | EC | gene rule | PMID
Malate synthase | H2O + Acetyl-CoA + Glyoxylate => H+ + CoA + L-Malate | cytosol | 2.3.3.9 | G_PA14_06290 [DCC84_31170] | -
Malic enzyme (NAD) | NAD+ + L-Malate => NADH + Pyruvate + CO2 | cytosol | 1.1.1.38, 1.1.1.39, 1.1.1.40 | G_PA14_66680 [DCC84_02160] | -
Malic enzyme (NADP) | NADP+ + L-Malate => NADPH + Pyruvate + CO2 | cytosol | 1.1.1.40 | G_PA14_66680 [DCC84_02160] | -
Inorganic diphosphatase | H2O + Diphosphate => 2 Phosphate + H+ | cytosol | 3.6.1.1 | G_PA14_11690 [DCC84_30115] | -
Phosphoenolpyruvate carboxylase | H2O + CO2 + Phosphoenolpyruvate => Phosphate + H+ + Oxaloacetate | cytosol | 4.1.1.31 | G_PA14_16690 [DCC84_06080] | -
Phosphoenolpyruvate carboxykinase | ATP + Oxaloacetate => ADP + CO2 + Phosphoenolpyruvate | cytosol | 4.1.1.49 | G_PA14_68580 [DCC84_01300] | -

Subsystem: Anaplerotic Reactions